Organism: Saccharomyces cerevisiae
Category: Metabolite Pathway / Metabolic

## Summary
The biosynthesis of cardiolipin (CL) begins in the endoplasmic reticulum. Glycerone phosphate interacts with an NADPH resulting in the release of NADP and glycerol 3-phosphate. Glycerol 3-phosphate reacts with glycerol-3-phosphate O-acyltransferase resulting in the release of 1-acyl-sn-glycerol 3-phosphate (lysophosphatidic acid or LysoPA). The resulting compound reacts with an acyl-CoA via lysophosphatidate acyltransferase, resulting in the release of a phosphatidic acid (PA or 1,2-diacyl-sn-glycerol 3-phosphate). Phosphatidic acid is transported to the mitochondrial outer membrane. Once in, it gets transported into the mitochondrial inner membrane. The phosphatidic acid reacts with cytidine triphosphate through a phosphatidate cytidyltransferase resulting in the release of a CDP-diacylglycerol (CDP-DG). The resulting compound reacts with a glycerol 3-phosphate through a CDP-diacylglycerol-glycerol-3-phosphate 3-phosphatidyltransferase resulting in the release of cytidine monophosphate and phosphatidylglycerophosphate (PGP). PGP reacts with phosphatidylglycerophosphatase GEP4 resulting in the release of phosphatidylglycerol (PG). PG reacts with a CDP-DG through a cardiolipin synthase resulting in the release of CL and cytidine monophosphate. Cardiolipin remodelling begins with the removal of an acyl chain to form 1-monolysocardiolipin (1-MLCL) via the lipase Cld1p. This is followed by the enzyme Taz1p transferring an acyl chain from a phospholipid (e.g. phosphatidylcholine) to reform cardiolipin.

## Reactions
1. Hydrogen Ion + Glycerone phosphate + NADPH => NADP + Glycerol 3-phosphate
2. (2E)-Hexadecenoyl-CoA + Glycerol 3-phosphate => Coenzyme A + 1-palmitoylglycerol 3-phosphate; catalysed by Glycerol-3-phosphate O-acyltransferase (GPT2, SCT1)
3. Palmityl-CoA + 1-palmitoylglycerol 3-phosphate => Coenzyme A + PA(10:0/14:1(11Z)); catalysed by oleoyl-CoA: lysophosphatidate acyltransferase (LOA1, ALE1, TGL4, SLC1, TGL5)
4. Transport: PA(10:0/14:1(11Z)) [Endoplasmic Reticulum] => PA(10:0/14:1(11Z)) [Mitochondrial Outer Membrane]; transporter: ERMES COMPLEX (MMM1, MDM12, MDM10, MDM34)
5. Transport: PA(10:0/14:1(11Z)) [Mitochondrial Outer Membrane] => PA(10:0/14:1(11Z)) [Inner Membrane]; transporter: Ups1/Mdm35p heterodimer (UPS1, MDM35)
6. Cytidine triphosphate + Hydrogen Ion + PA(10:0/14:1(11Z)) => CDP-DG(10:0/14:1(11Z)) + Pyrophosphate; catalysed by Phosphatidate cytidylyltransferase (CDS1, TAM41); EC 2.7.7.41
7. CDP-DG(10:0/14:1(11Z)) + Glycerol 3-phosphate => Cytidine monophosphate + PGP(16:0/16:0) + Hydrogen Ion; catalysed by CDP-diacylglycerol--glycerol-3-phosphate 3-phosphatidyltransferase (PGS1); EC 2.7.8.5
8. Water + PGP(16:0/16:0) => PG(16:0/16:0) + Phosphate; catalysed by Phosphatidylglycerophosphatase GEP4, mitochondrial (GEP4); EC 3.1.3.27
9. PG(16:0/16:0) + CDP-DG(14:1(11Z)/22:1(9Z)) => Cytidine monophosphate + Hydrogen Ion + CL(10:0/14:1(11Z)/14:1(11Z)/22:1(9Z)); catalysed by Cardiolipin synthase (CMP-forming) (CRD1); EC 2.7.8.41
10. CL(10:0/14:1(11Z)/14:1(11Z)/22:1(9Z)) => CL(10:0/14:1(11Z)/14:1(11Z)/22:1(9Z)) (the change is not specified)
11. CL(10:0/14:1(11Z)/14:1(11Z)/22:1(9Z)) => 1-MLCL(0:0/16:0/16:0/16:0); catalysed by lipase Cldp1 (CENPK1137D_3078)
12. 1-MLCL(0:0/16:0/16:0/16:0) => 2-MLCL(16:0/16:0/16:0/0:0)
13. 2-MLCL(16:0/16:0/16:0/0:0) => 2-MLCL(16:0/16:0/16:0/0:0) (the change is not specified)
14. 2-MLCL(16:0/16:0/16:0/0:0) => CL(10:0/14:1(11Z)/14:1(11Z)/22:1(9Z)); catalysed by transacylase Taz1p (CENPK1137D_1833)

## Proteins
Glycerol-3-phosphate O-acyltransferase 2 (GPT2, P36148); Glycerol-3-phosphate O-acyltransferase 1 (SCT1, P32784); acyl-CoA:lyso-phospholipid acyltransferase (ALE1, Q08548); Probable 1-acyl-sn-glycerol-3-phosphate acyltransferase (SLC1, P33333); Lipase 4 (TGL4, P36165); Lysophosphatidic acid:oleoyl-CoA acyltransferase 1 (LOA1, Q06508); Lipase 5 (TGL5, Q12043); CDP-diacylglycerol--glycerol-3-phosphate 3-phosphatidyltransferase (PGS1, P25578); Phosphatidate cytidylyltransferase, mitochondrial (TAM41, P53230); Phosphatidylglycerophosphatase GEP4, mitochondrial (GEP4, P38812); Protein UPS1, mitochondrial (UPS1, Q05776); Mitochondrial distribution and morphology protein 34 (MDM34, P53083); Phosphatidate cytidylyltransferase (CDS1, P38221); Mitochondrial distribution and morphology protein 35 (MDM35, O60200); Maintenance of mitochondrial morphology protein 1 (MMM1, P41800); Mitochondrial distribution and morphology protein 10 (MDM10, P18409); Mitochondrial distribution and morphology protein 12 (MDM12, Q92328); Cardiolipin synthase (CMP-forming) (CRD1, Q07560); lipase Cldp1 (CENPK1137D_3078, N1P9W4); transacylase Taz1p (CENPK1137D_1833, N1NWI7)

## Metabolites
(2E)-Hexadecenoyl-CoA; 1-MLCL(0:0/16:0/16:0/16:0); 1-palmitoylglycerol 3-phosphate; 2-MLCL(16:0/16:0/16:0/0:0); CDP-DG(10:0/14:1(11Z)); CDP-DG(14:1(11Z)/22:1(9Z)); CL(10:0/14:1(11Z)/14:1(11Z)/22:1(9Z)); Coenzyme A; Cytidine monophosphate; Cytidine triphosphate; Glycerol 3-phosphate; Glycerone phosphate; Hydrogen Ion; NADP; NADPH; PA(10:0/14:1(11Z)); PG(16:0/16:0); PGP(16:0/16:0); Palmityl-CoA; Phosphate; Pyrophosphate; Water

## References
PMID 8196651, PMID 7961476, PMID 15210723, PMID 7476212, PMID 8789261, PMID 9169874, PMID 11544256, PMID 8196765, PMID 24374639, PMID 7608137, PMID 1332308, PMID 8972579, PMID 8203164

Pathway: Cardiolipin Biosynthesis CL(10:0/14:1(11Z)/14:1(11Z)/22:1(9Z)) (SMP0003475, PW004273)